Phenylalanine, tyrosine and tryptophan biosynthesis - Bacillus thuringiensis HD-771
KEGG pathway bti00400
Organism: Bacillus thuringiensis HD-771 (Prokaryotes > Bacteria > Bacilli > Bacillus)
Derived from the reference map by orthology, which does not show that the pathway is active here.
Class: Metabolism > Amino acid metabolism

## Shikimate pathway, phosphoenolpyruvate + erythrose-4P => chorismate (module M00022, complete in this genome)
1) Phosphoenolpyruvate + D-Erythrose 4-phosphate => 2-Dehydro-3-deoxy-D-arabino-heptonate 7-phosphate. Phosphoenolpyruvate + D-Erythrose 4-phosphate + H2O <=> 2-Dehydro-3-deoxy-D-arabino-heptonate 7-phosphate + Orthophosphate (R01826, EC 2.5.1.54). Catalysed by 3-deoxy-7-phosphoheptulonate synthase / chorismate mutase: BTG_04620.
2) 2-Dehydro-3-deoxy-D-arabino-heptonate 7-phosphate => 3-Dehydroquinate. 2-Dehydro-3-deoxy-D-arabino-heptonate 7-phosphate <=> 3-Dehydroquinate + Orthophosphate (R03083, EC 4.2.3.4). Catalysed by 3-dehydroquinate synthase: aroB (BTG_13155).
3) 3-Dehydroquinate <=> 3-Dehydroshikimate. 3-Dehydroquinate <=> 3-Dehydroshikimate + H2O (R03084, EC 4.2.1.10). Catalysed by 3-dehydroquinate dehydratase II: BTG_28400.
4) 3-Dehydroshikimate <=> Shikimate. Shikimate + NADP+ <=> 3-Dehydroshikimate + NADPH + H+ (R02413, EC 1.1.1.25). Catalysed by shikimate dehydrogenase: aroE (BTG_27405).
5) Shikimate => Shikimate 3-phosphate. ATP + Shikimate <=> ADP + Shikimate 3-phosphate (R02412, EC 2.7.1.71). Catalysed by shikimate kinase: aroK (BTG_28225).
6) Shikimate 3-phosphate <=> 5-O-(1-Carboxyvinyl)-3-phosphoshikimate. Phosphoenolpyruvate + Shikimate 3-phosphate <=> Orthophosphate + 5-O-(1-Carboxyvinyl)-3-phosphoshikimate (R03460, EC 2.5.1.19). Catalysed by 3-phosphoshikimate 1-carboxyvinyltransferase: BTG_04640.
7) 5-O-(1-Carboxyvinyl)-3-phosphoshikimate => Chorismate. 5-O-(1-Carboxyvinyl)-3-phosphoshikimate <=> Chorismate + Orthophosphate (R01714, EC 4.2.3.5). Catalysed by chorismate synthase: BTG_04625, BTG_13160.

## Tryptophan biosynthesis, chorismate => tryptophan (module M00023, complete in this genome)
1) Chorismate => Anthranilate. Chorismate + Ammonia <=> Anthranilate + Pyruvate + H2O (R00985, EC 4.1.3.27). Catalysed by anthranilate synthase component I: BTG_14580; anthranilate synthase component II: BTG_14575. Alternatively: Chorismate + L-Glutamine <=> Anthranilate + Pyruvate + L-Glutamate (R00986, EC 4.1.3.27). Catalysed by anthranilate synthase component I: BTG_14580; anthranilate synthase component II: BTG_14575.
2) Anthranilate <=> N-(5-Phospho-D-ribosyl)anthranilate. N-(5-Phospho-D-ribosyl)anthranilate + Diphosphate <=> Anthranilate + 5-Phospho-alpha-D-ribose 1-diphosphate (R01073, EC 2.4.2.18). Catalysed by anthranilate phosphoribosyltransferase: trpD (BTG_14570).
3) N-(5-Phospho-D-ribosyl)anthranilate <=> 1-(2-Carboxyphenylamino)-1-deoxy-D-ribulose 5-phosphate (R03509, EC 5.3.1.24). Catalysed by phosphoribosylanthranilate isomerase: BTG_14560.
4) 1-(2-Carboxyphenylamino)-1-deoxy-D-ribulose 5-phosphate <=> Indoleglycerol phosphate. 1-(2-Carboxyphenylamino)-1-deoxy-D-ribulose 5-phosphate <=> Indoleglycerol phosphate + CO2 + H2O (R03508, EC 4.1.1.48). Catalysed by indole-3-glycerol phosphate synthase: trpC (BTG_14565).
5) Indoleglycerol phosphate <=> L-Tryptophan. L-Serine + Indoleglycerol phosphate <=> L-Tryptophan + D-Glyceraldehyde 3-phosphate + H2O (R02722, EC 4.2.1.20). Catalysed by tryptophan synthase alpha chain: trpA (BTG_14550); tryptophan synthase beta chain: BTG_14555.

## Further reactions
- Chorismate <=> Prephenate (R01715, EC 5.4.99.5). Catalysed by 3-deoxy-7-phosphoheptulonate synthase / chorismate mutase: BTG_04620.
- Prephenate => Phenylpyruvate. Prephenate <=> Phenylpyruvate + H2O + CO2 (R01373, EC 4.2.1.51). Catalysed by prephenate dehydratase: BTG_26900.
- Phenylpyruvate <=> L-Phenylalanine. L-Phenylalanine + 2-Oxoglutarate <=> Phenylpyruvate + L-Glutamate (R00694, EC 2.6.1.1, 2.6.1.9). Catalysed by aspartate aminotransferase: BTG_13015; histidinol-phosphate aminotransferase: BTG_04630, BTG_13150.
- Prephenate <=> 3-(4-Hydroxyphenyl)pyruvate. Prephenate + NAD+ <=> 3-(4-Hydroxyphenyl)pyruvate + CO2 + NADH + H+ (R01728, EC 1.3.1.12). Catalysed by prephenate dehydrogenase: BTG_04635.
- 3-(4-Hydroxyphenyl)pyruvate <=> L-Tyrosine. L-Tyrosine + 2-Oxoglutarate <=> 3-(4-Hydroxyphenyl)pyruvate + L-Glutamate (R00734, EC 2.6.1.1, 2.6.1.9). Catalysed by aspartate aminotransferase: BTG_13015; histidinol-phosphate aminotransferase: BTG_04630, BTG_13150.
- L-Arogenate => L-Phenylalanine. L-Arogenate <=> L-Phenylalanine + H2O + CO2 (R00691, EC 4.2.1.51). Catalysed by prephenate dehydratase: BTG_26900.
- Indoleglycerol phosphate <=> Indole. Indoleglycerol phosphate <=> Indole + D-Glyceraldehyde 3-phosphate (R02340, EC 4.2.1.20). Catalysed by tryptophan synthase alpha chain: trpA; tryptophan synthase beta chain: BTG_14555.
- Indole => L-Tryptophan. L-Serine + Indole <=> L-Tryptophan + H2O (R00674, EC 4.2.1.20). Catalysed by tryptophan synthase alpha chain: trpA; tryptophan synthase beta chain: BTG_14555.
- L-Phenylalanine => Phenylpyruvate. L-Phenylalanine + H2O + Oxygen <=> Phenylpyruvate + Ammonia + Hydrogen peroxide (R00689, EC 1.4.3.2). Catalysed by L-amino-acid oxidase: BTG_09870, BTG_10320.
- L-Phenylalanine => L-Tyrosine. Tetrahydrobiopterin + L-Phenylalanine + Oxygen <=> Dihydrobiopterin + L-Tyrosine + H2O (R01795, EC 1.14.16.1). Catalysed by phenylalanine-4-hydroxylase: BTG_27295.
- L-Tyrosine => 3-(4-Hydroxyphenyl)pyruvate. L-Tyrosine + H2O + Oxygen <=> 3-(4-Hydroxyphenyl)pyruvate + Ammonia + Hydrogen peroxide (R00729, EC 1.4.3.2). Catalysed by L-amino-acid oxidase: BTG_09870, BTG_10320.

## Modules complete in this genome
- Shikimate pathway, phosphoenolpyruvate + erythrose-4P => chorismate (M00022)
- Tryptophan biosynthesis, chorismate => tryptophan (M00023)
